Cholesterol biosynthesis 3 (Kandustch-Russell pathway) in Homo sapiens
Subsystem of blankName (saracardoso/Metabolic_Models), a genome-scale metabolic model of Homo sapiens. It holds 16 reactions and 9 genes.

1. MAR01535, EC 1.3.1.72
   H+ + lanosterol + NADPH -> 24,25-dihydrolanosterol + NADP+  (cytosol)
   Genes: DHCR24
   Rhea 33920, 33919; KEGG R03689

2. MAR01536, EC 1.14.13.70
   24,25-dihydrolanosterol + H+ + NADPH + O2 -> 4,4-dimethyl-14alpha-hydroxymethyl-5alpha-cholesta-8-en-3beta-ol + H2O + NADP+  (cytosol)
   Genes: CYP51A1

3. MAR01538, EC 1.14.13.70
   4,4-dimethyl-14alpha-hydroxymethyl-5alpha-cholesta-8-en-3beta-ol + H+ + NADPH + O2 -> 4,4-dimethyl-14alpha-formyl-5alpha-cholesta-8-en-3beta-ol + 2 H2O + NADP+  (cytosol)
   Genes: CYP51A1

4. MAR01539, EC 1.14.13.70
   4,4-dimethyl-14alpha-formyl-5alpha-cholesta-8-en-3beta-ol + NADPH + O2 -> 4,4-dimethyl-5alpha-cholesta-8,14-dien-3-beta-ol + formate + H2O + NADP+  (cytosol)
   Genes: CYP51A1

5. MAR01540, EC 1.3.1.70
   4,4-dimethyl-5alpha-cholesta-8,14-dien-3-beta-ol + H+ + NADPH -> 4,4-dimethyl-5alpha-cholesta-8-en-3-beta-ol + NADP+  (cytosol)
   Genes: LBR or TM7SF2
   Evidence: PMID 11111101
   KEGG R07499

6. MAR01543, EC 1.14.13.72
   4,4-dimethyl-5alpha-cholesta-8-en-3-beta-ol + H+ + NADPH + O2 -> 4alpha-hydroxymethyl-4beta-methyl-5alpha-cholesta-8-en-3beta-ol + H2O + NADP+  (cytosol)
   Genes: MSMO1 or FAXDC2

7. MAR01544, EC 1.14.13.72
   4alpha-hydroxymethyl-4beta-methyl-5alpha-cholesta-8-en-3beta-ol + H+ + NADPH + O2 -> 4alpha-formyl-4beta-methyl-5alpha-cholesta-8-en-3beta-ol + 2 H2O + NADP+  (cytosol)
   Genes: MSMO1 or FAXDC2

8. MAR01545, EC 1.14.13.72
   4alpha-formyl-4beta-methyl-5alpha-cholesta-8-en-3beta-ol + H+ + NADPH + O2 -> 4alpha-carboxy-4beta-methyl-5alpha-cholesta-8-en-3beta-ol + H2O + NADP+  (cytosol)
   Genes: MSMO1 or FAXDC2

9. MAR01546, EC 1.1.1.170
   4alpha-carboxy-4beta-methyl-5alpha-cholesta-8-en-3beta-ol + NADP+ -> 4alpha-methyl-5alpha-cholesta-8-en-3-one + CO2 + H+ + NADPH  (cytosol)
   Genes: NSDHL

10. MAR01547, EC 1.1.1.270
   4alpha-methyl-5alpha-cholesta-8-en-3-one + H+ + NADPH -> 4alpha-methyl-cholesta-8-enol + NADP+  (cytosol)
   Genes: HSD17B7

11. MAR01548, EC 1.14.13.72
   4alpha-methyl-cholesta-8-enol + H+ + NADPH + O2 -> 4alpha-hydroxymethyl-5alpha-cholesta-8-en-3beta-ol + H2O + NADP+  (cytosol)
   Genes: MSMO1 or FAXDC2

12. MAR01549, EC 1.14.13.72
   4alpha-hydroxymethyl-5alpha-cholesta-8-en-3beta-ol + H+ + NADPH + O2 -> 4alpha-formyl-5alpha-cholesta-8-en-3beta-ol + 2 H2O + NADP+  (cytosol)
   Genes: MSMO1 or FAXDC2

13. MAR01550, EC 1.14.13.72
   4alpha-formyl-5alpha-cholesta-8-en-3beta-ol + H+ + NADPH + O2 -> 4alpha-carboxy-5alpha-cholesta-8-en-3beta-ol + H2O + NADP+  (cytosol)
   Genes: MSMO1 or FAXDC2

14. MAR01551, EC 1.1.1.170
   4alpha-carboxy-5alpha-cholesta-8-en-3beta-ol + NADP+ -> 5alpha-cholesta-8-en-3-one + CO2 + H+ + NADPH  (cytosol)
   Genes: NSDHL

15. MAR01552, EC 1.1.1.270
   5alpha-cholesta-8-en-3-one + H+ + NADPH -> cholestenol + NADP+  (cytosol)
   Genes: HSD17B7

16. MAR01553, EC 5.3.3.5
   cholestenol -> lathosterol  (cytosol)
   Genes: EBP
   Evidence: PMID 11111101, 12133002, 4475632, 5810070
   KEGG R03353; MetaNetX MNXR108113, MNXR96687